# Folate biosynthesis - Agrobacterium tumefaciens Ach5
KEGG pathway atf00790
Organism: Agrobacterium tumefaciens Ach5 (Prokaryotes > Bacteria > Alphaproteobacteria > Agrobacterium)
Projected from a reference pathway through KEGG orthologs, so not all of it need apply to this organism.
Class: Metabolism > Metabolism of cofactors and vitamins

## Tetrahydrofolate biosynthesis, GTP => THF (module M00126, complete in this genome)
1) GTP => Formamidopyrimidine nucleoside triphosphate. GTP + H2O <=> Formamidopyrimidine nucleoside triphosphate (R00428, EC 3.5.4.16). Catalysed by GTP cyclohydrolase IA: folE (Ach5_16760).
2) Formamidopyrimidine nucleoside triphosphate => 2,5-Diaminopyrimidine nucleoside triphosphate. Formamidopyrimidine nucleoside triphosphate + H2O <=> 2,5-Diaminopyrimidine nucleoside triphosphate + Formate (R05046, EC 3.5.4.16). Catalysed by GTP cyclohydrolase IA: folE.
3) 2,5-Diaminopyrimidine nucleoside triphosphate <=> 2,5-Diamino-6-(5'-triphosphoryl-3',4'-trihydroxy-2'-oxopentyl)-amino-4-oxopyrimidine (R05048, EC 3.5.4.16). Catalysed by GTP cyclohydrolase IA: folE.
4) 2,5-Diamino-6-(5'-triphosphoryl-3',4'-trihydroxy-2'-oxopentyl)-amino-4-oxopyrimidine => 7,8-Dihydroneopterin 3'-triphosphate. 7,8-Dihydroneopterin 3'-triphosphate + H2O <=> 2,5-Diamino-6-(5'-triphosphoryl-3',4'-trihydroxy-2'-oxopentyl)-amino-4-oxopyrimidine (R04639, EC 3.5.4.16). Catalysed by GTP cyclohydrolase IA: folE.
5) 7,8-Dihydroneopterin 3'-triphosphate => Dihydroneopterin phosphate. 7,8-Dihydroneopterin 3'-triphosphate + H2O <=> Dihydroneopterin phosphate + Diphosphate (R04638, EC 3.6.1.67). Catalysed by dihydroneopterin triphosphate diphosphatase: Ach5_50330.
6) Dihydroneopterin phosphate => 7,8-Dihydroneopterin. Reaction R04621. No gene is listed for this step.
7) 7,8-Dihydroneopterin => 6-(Hydroxymethyl)-7,8-dihydropterin. 7,8-Dihydroneopterin <=> Glycolaldehyde + 6-(Hydroxymethyl)-7,8-dihydropterin (R03504, EC 4.1.2.25). Catalysed by 7,8-dihydroneopterin aldolase/epimerase/oxygenase: folB (Ach5_12510).
8) 6-(Hydroxymethyl)-7,8-dihydropterin => 6-Hydroxymethyl-7,8-dihydropterin diphosphate. ATP + 6-(Hydroxymethyl)-7,8-dihydropterin <=> AMP + 6-Hydroxymethyl-7,8-dihydropterin diphosphate (R03503, EC 2.7.6.3). Catalysed by 2-amino-4-hydroxy-6-hydroxymethyldihydropteridine diphosphokinase: folK (Ach5_12520).
9) From the product of step 7: 6-(Hydroxymethyl)-7,8-dihydropterin => Dihydropteroate. 6-(Hydroxymethyl)-7,8-dihydropterin + 4-Aminobenzoate <=> Dihydropteroate + H2O (R03066, EC 2.5.1.15). Catalysed by dihydropteroate synthase: folP (Ach5_12500).
10) From the product of step 8: 6-Hydroxymethyl-7,8-dihydropterin diphosphate => Dihydropteroate. 6-Hydroxymethyl-7,8-dihydropterin diphosphate + 4-Aminobenzoate <=> Diphosphate + Dihydropteroate (R03067, EC 2.5.1.15). Catalysed by dihydropteroate synthase: folP.
11) Dihydropteroate => Dihydrofolate. ATP + Dihydropteroate + L-Glutamate <=> ADP + Orthophosphate + Dihydrofolate (R02237, EC 6.3.2.12, 6.3.2.17). Catalysed by dihydrofolate synthase / folylpolyglutamate synthase: folC (Ach5_00210).
12) Dihydrofolate <=> Tetrahydrofolate. Tetrahydrofolate + NAD+ <=> Dihydrofolate + NADH + H+ (R00936, EC 1.5.1.3). Catalysed by dihydrofolate reductase: folA (Ach5_19330). Alternatively: Tetrahydrofolate + NADP+ <=> Dihydrofolate + NADPH + H+ (R00939, EC 1.5.1.3). Catalysed by dihydrofolate reductase: folA.

## PreQ1 biosynthesis, GTP => 7-Aminomethyl-7-deazaguanine (module M00988, complete in this genome)
1) GTP => Formamidopyrimidine nucleoside triphosphate. Reaction R00428 (folE), as in step 1 of module M00126.
2) Formamidopyrimidine nucleoside triphosphate => 2,5-Diaminopyrimidine nucleoside triphosphate. Reaction R05046 (folE), as in step 2 of module M00126.
3) 2,5-Diaminopyrimidine nucleoside triphosphate => 2,5-Diamino-6-(5'-triphosphoryl-3',4'-trihydroxy-2'-oxopentyl)-amino-4-oxopyrimidine. Reaction R05048 (folE), as in step 3 of module M00126.
4) 2,5-Diamino-6-(5'-triphosphoryl-3',4'-trihydroxy-2'-oxopentyl)-amino-4-oxopyrimidine => 7,8-Dihydroneopterin 3'-triphosphate. Reaction R04639 (folE), as in step 4 of module M00126.
5) 7,8-Dihydroneopterin 3'-triphosphate => 6-Carboxy-5,6,7,8-tetrahydropterin. 7,8-Dihydroneopterin 3'-triphosphate + H2O <=> 6-Carboxy-5,6,7,8-tetrahydropterin + Acetaldehyde + Triphosphate (R09959, EC 4.1.2.50). Catalysed by 6-pyruvoyltetrahydropterin/6-carboxytetrahydropterin synthase: exsC (Ach5_31950).
6) 6-Carboxy-5,6,7,8-tetrahydropterin => 7-Carboxy-7-carbaguanine. 6-Carboxy-5,6,7,8-tetrahydropterin <=> 7-Carboxy-7-carbaguanine + Ammonia (R10002, EC 4.3.99.3). Catalysed by 7-carboxy-7-deazaguanine synthase: exsD (Ach5_31940).
7) 7-Carboxy-7-carbaguanine => 7-Cyano-7-carbaguanine. 2 ATP + Ammonia + 7-Carboxy-7-carbaguanine <=> 2 AMP + 2 Diphosphate + 7-Cyano-7-carbaguanine (R09978, EC 6.3.4.20). Catalysed by 7-cyano-7-deazaguanine synthase: exsB (Ach5_31960).
8) 7-Cyano-7-carbaguanine => 7-Aminomethyl-7-carbaguanine. 7-Aminomethyl-7-carbaguanine + 2 NADP+ <=> 7-Cyano-7-carbaguanine + 2 NADPH + 2 H+ (R07605, EC 1.7.1.13). Catalysed by 7-cyano-7-deazaguanine reductase: queF (Ach5_21500).

## Molybdenum cofactor biosynthesis, GTP => molybdenum cofactor (module M00880, complete in this genome)
1) GTP => (8S)-3',8-Cyclo-7,8-dihydroguanosine 5'-triphosphate. GTP + S-Adenosyl-L-methionine + Reduced acceptor <=> (8S)-3',8-Cyclo-7,8-dihydroguanosine 5'-triphosphate + 5'-Deoxyadenosine + L-Methionine + Acceptor (R09394, EC 4.1.99.22). Catalysed by GTP 3',8-cyclase: moaA (Ach5_16240).
2) (8S)-3',8-Cyclo-7,8-dihydroguanosine 5'-triphosphate => Precursor Z. (8S)-3',8-Cyclo-7,8-dihydroguanosine 5'-triphosphate + H2O <=> Precursor Z + Diphosphate (R11372, EC 4.6.1.17). Catalysed by cyclic pyranopterin monophosphate synthase: moaC (Ach5_16180).
3) Precursor Z => Molybdopterin. Precursor Z + 2 Thiocarboxy-[sulfur-carrier protein] <=> Molybdopterin + 2 Sulfur-carrier protein (R09395, EC 2.8.1.12). Catalysed by molybdopterin synthase catalytic subunit: moaE (Ach5_10390).
4) Molybdopterin => Adenylated molybdopterin. ATP + Molybdopterin <=> Diphosphate + Adenylated molybdopterin (R09726, EC 2.7.7.75). Catalysed by molybdopterin adenylyltransferase: moaB (Ach5_05490).
5) Adenylated molybdopterin => Molybdoenzyme molybdenum cofactor. Adenylated molybdopterin + Molybdate <=> Molybdoenzyme molybdenum cofactor + AMP + H2O (R09735, EC 2.10.1.1). Catalysed by molybdopterin molybdotransferase: moeA (Ach5_16190).

## Further reactions
- GTP => 2,5-Diamino-6-(5-phospho-D-ribosylamino)pyrimidin-4(3H)-one. GTP + 4 H2O <=> Formate + 2,5-Diamino-6-(5-phospho-D-ribosylamino)pyrimidin-4(3H)-one + 2 Orthophosphate (R00425, EC 3.5.4.25). Catalysed by 3,4-dihydroxy 2-butanone 4-phosphate synthase / GTP cyclohydrolase II: ribA (Ach5_06720).
- 7,8-Dihydroneopterin 3'-triphosphate => 6-Pyruvoyltetrahydropterin. 7,8-Dihydroneopterin 3'-triphosphate <=> 6-Pyruvoyltetrahydropterin + Triphosphate (R04286, EC 4.2.3.12). Catalysed by 6-pyruvoyltetrahydropterin/6-carboxytetrahydropterin synthase: exsC.
- 7,8-Dihydroneopterin => 7,8-Dihydroxanthopterin. 7,8-Dihydroneopterin + Oxygen <=> 7,8-Dihydroxanthopterin + Formate + Glycolaldehyde (R11037, EC 1.13.11.81). Catalysed by 7,8-dihydroneopterin aldolase/epimerase/oxygenase: folB.
- 7,8-Dihydroneopterin <=> 7,8-Dihydromonapterin (R11073, EC 5.1.99.8). Catalysed by 7,8-dihydroneopterin aldolase/epimerase/oxygenase: folB.
- Dihydrofolate <=> Folate. Dihydrofolate + NAD+ <=> Folate + NADH + H+ (R02235, EC 1.5.1.3). Catalysed by dihydrofolate reductase: folA.
- Folate => Tetrahydrofolate. Tetrahydrofolate + 2 NAD+ <=> Folate + 2 NADH + 2 H+ (R00937, EC 1.5.1.3). Catalysed by dihydrofolate reductase: folA.
- Tetrahydrofolate <=> THF-L-glutamate. ATP + Tetrahydrofolate + L-Glutamate <=> ADP + Orthophosphate + THF-L-glutamate (R00942, EC 6.3.2.17). Catalysed by dihydrofolate synthase / folylpolyglutamate synthase: folC.
- Folate => Tetrahydrofolate. Tetrahydrofolate + 2 NADP+ <=> Folate + 2 NADPH + 2 H+ (R00940, EC 1.5.1.3). Catalysed by dihydrofolate reductase: folA.
- Dihydrofolate <=> Folate. Dihydrofolate + NADP+ <=> Folate + NADPH + H+ (R02236, EC 1.5.1.3). Catalysed by dihydrofolate reductase: folA.
- 4a-Hydroxytetrahydrobiopterin => Dihydrobiopterin. 4a-Hydroxytetrahydrobiopterin <=> Dihydrobiopterin + H2O (R04734, EC 4.2.1.96). Catalysed by 4a-hydroxytetrahydrobiopterin dehydratase: phhB (Ach5_25620).
- 7,8-Dihydrobiopterin => Tetrahydrobiopterin. Tetrahydrobiopterin + NADP+ <=> 7,8-Dihydrobiopterin + NADPH + H+ (R11765, EC 1.5.1.3). Catalysed by dihydrofolate reductase: folA.
- Molybdoenzyme molybdenum cofactor => Guanylyl molybdenum cofactor. Molybdoenzyme molybdenum cofactor + GTP <=> Guanylyl molybdenum cofactor + Diphosphate (R11581, EC 2.7.7.77). Catalysed by molybdenum cofactor guanylyltransferase: mobA (Ach5_16270).
- Molybdoenzyme molybdenum cofactor => Cytidylyl molybdenum cofactor. Molybdoenzyme molybdenum cofactor + CTP <=> Cytidylyl molybdenum cofactor + Diphosphate (R11582, EC 2.7.7.76). Catalysed by molybdenum cofactor cytidylyltransferase: mocA (Ach5_39950).
- Chorismate => 4-Amino-4-deoxychorismate. Chorismate + L-Glutamine <=> 4-Amino-4-deoxychorismate + L-Glutamate (R01716, EC 2.6.1.85). Catalysed by para-aminobenzoate synthetase component I: pabB (Ach5_16070).
- 4-Amino-4-deoxychorismate => 4-Aminobenzoate. 4-Amino-4-deoxychorismate <=> 4-Aminobenzoate + Pyruvate (R05553, EC 4.1.3.38). Catalysed by 4-amino-4-deoxychorismate lyase: Ach5_35580.
- THF-polyglutamate <=> THF-polyglutamate. ATP + THF-polyglutamate(n) + L-Glutamate <=> ADP + Orthophosphate + THF-polyglutamate(n+1) (R04241, EC 6.3.2.17). Catalysed by dihydrofolate synthase / folylpolyglutamate synthase: folC.

## Compounds on the reference map, across all species
GTP; Tetrahydrofolate; 5-Phospho-alpha-D-ribose 1-diphosphate; 4-Hydroxybenzoate; Chorismate; Glycolaldehyde; Dihydrobiopterin; Tetrahydrobiopterin; Dihydrofolate; Folate; 4-Aminobenzoate; Sepiapterin; Dihydropteroate; 5,6,7,8-Tetrahydromethanopterin; 6-(Hydroxymethyl)-7,8-dihydropterin; 2,5-Diamino-6-(5-phospho-D-ribosylamino)pyrimidin-4(3H)-one; Pyrimidodiazepine; 7,8-Dihydrobiopterin; THF-polyglutamate; 6-Pyruvoyltetrahydropterin; 6-Lactoyl-5,6,7,8-tetrahydropterin; 6-Hydroxymethyl-7,8-dihydropterin diphosphate; 7,8-Dihydroneopterin; 7,8-Dihydroneopterin 3'-triphosphate; Formamidopyrimidine nucleoside triphosphate; 2,5-Diaminopyrimidine nucleoside triphosphate; Molybdopterin; Dihydroneopterin phosphate; Neopterin; 7,8-Dihydromethanopterin; 2,5-Diamino-6-(5'-triphosphoryl-3',4'-trihydroxy-2'-oxopentyl)-amino-4-oxopyrimidine; Biopterin; THF-L-glutamate; 4-Amino-4-deoxychorismate; 4a-Hydroxytetrahydrobiopterin; 7-Cyano-7-carbaguanine; 7-Aminomethyl-7-carbaguanine; Molybdoenzyme molybdenum cofactor; Precursor Z; Tetrahydrosarcinapterin; Adenylated molybdopterin; Guanylyl molybdenum cofactor; 6-Carboxy-5,6,7,8-tetrahydropterin; 7-Carboxy-7-carbaguanine; L-threo-Tetrahydrobiopterin; 4-(beta-D-Ribofuranosyl)aniline 5'-phosphate; N-[(7,8-Dihydropterin-6-yl)methyl]-4-(beta-D-ribofuranosyl)aniline 5'-phosphate; 7,8-Dihydroneopterin 2'-phosphate; 7,8-Dihydroneopterin 2',3'-cyclic phosphate; 5,6,7,8-Tetrahydromonapterin; 7,8-Dihydromonapterin; 7,8-Dihydroxanthopterin; 7,8-Dihydromonapterin 3'-triphosphate; 4-(beta-D-Ribofuranosyl)phenol 5'-phosphate; (8S)-3',8-Cyclo-7,8-dihydroguanosine 5'-triphosphate; Cytidylyl molybdenum cofactor; Thio-molybdenum cofactor; 6-(1'-Hydroxy-2'-oxopropyl)-tetrahydropterin

## Modules complete in this genome
- Tetrahydrofolate biosynthesis, GTP => THF (M00126)
- Molybdenum cofactor biosynthesis, GTP => molybdenum cofactor (M00880)
- PreQ1 biosynthesis, GTP => 7-Aminomethyl-7-deazaguanine (M00988)

## Related pathways
- Purine metabolism; Benzoate degradation; Phenylalanine, tyrosine and tryptophan biosynthesis; One carbon pool by folate; Methane metabolism
